Transport, nucleus in Yarrowia lipolytica CLIB122
Subsystem of blankName (SysBioChalmers/Yarrowia_Multifactor), a genome-scale metabolic model of Yarrowia lipolytica CLIB122. It holds 60 reactions.

reaction | equation | compartment | EC | gene rule | PMID
1644: ADP transport | ADP [cytoplasm] → ADP [nucleus] | several | - | - | -
1644_REV: ADP transport (reversible) | ADP [nucleus] → ADP [cytoplasm] | several | - | - | -
1656: AMP transport | AMP [nucleus] → AMP [cytoplasm] | several | - | - | -
1656_REV: AMP transport (reversible) | AMP [cytoplasm] → AMP [nucleus] | several | - | - | -
1660: ATP diffusion | ATP [cytoplasm] → ATP [nucleus] | several | - | - | -
1660_REV: ATP diffusion (reversible) | ATP [nucleus] → ATP [cytoplasm] | several | - | - | -
1665: bicarbonate formation | CO2 + H2O → bicarbonate + H+_p+1 | nucleus | - | - | -
1665_REV: bicarbonate formation (reversible) | bicarbonate [nucleus] + H+_p+1 [nucleus] + 0.833323 prot_standard [cytoplasm] → CO2 [nucleus] + H2O [nucleus] | several | - | - | -
1669_REV: bicarbonate transport (reversible) | bicarbonate [nucleus] → bicarbonate [cytoplasm] | several | - | - | -
1669: bicarbonate transport | bicarbonate [cytoplasm] → bicarbonate [nucleus] | several | - | - | -
1829_REV: H+ diffusion (reversible) | H+_p+1 [nucleus] → H+_p+1 [cytoplasm] | several | - | - | -
1829: H+ diffusion | H+_p+1 [cytoplasm] → H+_p+1 [nucleus] | several | - | - | -
1694: CO2 transport | CO2 [nucleus] → CO2 [cytoplasm] | several | - | - | -
1694_REV: CO2 transport (reversible) | CO2 [cytoplasm] → CO2 [nucleus] | several | - | - | -
1699: coenzyme A transport | CoA [cytoplasm] → CoA [nucleus] | several | - | - | -
1699_REV: coenzyme A transport (reversible) | CoA [nucleus] → CoA [cytoplasm] | several | - | - | -
1802: GDP transport | GDP [cytoplasm] → GDP [nucleus] | several | - | - | -
1802_REV: GDP transport (reversible) | GDP [nucleus] → GDP [cytoplasm] | several | - | - | -
1839: hydrogen peroxide transport | hydrogen peroxide [cytoplasm] → hydrogen peroxide [nucleus] | several | - | - | -
1839_REV: hydrogen peroxide transport (reversible) | hydrogen peroxide [nucleus] → hydrogen peroxide [cytoplasm] | several | - | - | -
2097: water diffusion | H2O [cytoplasm] → H2O [nucleus] | several | - | - | -
2097_REV: water diffusion (reversible) | H2O [nucleus] → H2O [cytoplasm] | several | - | - | -
1560: 1D-myo-inositol 1,3,4,5,6-pentakisphosphate diffusion | myo-inositol 1,3,4,5,6-pentakisphosphate [cytoplasm] → myo-inositol 1,3,4,5,6-pentakisphosphate [nucleus] | several | - | - | -
1560_REV: 1D-myo-inositol 1,3,4,5,6-pentakisphosphate diffusion (reversible) | myo-inositol 1,3,4,5,6-pentakisphosphate [nucleus] → myo-inositol 1,3,4,5,6-pentakisphosphate [cytoplasm] | several | - | - | -
1587: 2-oxoglutarate transport | 2-oxoglutarate [cytoplasm] → 2-oxoglutarate [nucleus] | several | - | - | -
1587_REV: 2-oxoglutarate transport (reversible) | 2-oxoglutarate [nucleus] → 2-oxoglutarate [cytoplasm] | several | - | - | -
1635: acetate transport | acetate [cytoplasm] → acetate [nucleus] | several | - | - | -
1635_REV: acetate transport (reversible) | acetate [nucleus] → acetate [cytoplasm] | several | - | - | -
1637: acetyl-CoA transport | acetyl-CoA [cytoplasm] → acetyl-CoA [nucleus] | several | - | - | -
1637_REV: acetyl-CoA transport (reversible) | acetyl-CoA [nucleus] → acetyl-CoA [cytoplasm] | several | - | - | -
1675: CDP transport | CDP [cytoplasm] → CDP [nucleus] | several | - | - | -
1675_REV: CDP transport (reversible) | CDP [nucleus] → CDP [cytoplasm] | several | - | - | -
1720: dADP transport | dADP [cytoplasm] → dADP [nucleus] | several | - | - | -
1720_REV: dADP transport (reversible) | dADP [nucleus] → dADP [cytoplasm] | several | - | - | -
1721: dCDP transport | dCDP [cytoplasm] → dCDP [nucleus] | several | - | - | -
1721_REV: dCDP transport (reversible) | dCDP [nucleus] → dCDP [cytoplasm] | several | - | - | -
1726: deamino-NAD+ diffusion | deamido-NAD(+) [cytoplasm] → deamido-NAD(+) [nucleus] | several | - | - | -
1726_REV: deamino-NAD+ diffusion (reversible) | deamido-NAD(+) [nucleus] → deamido-NAD(+) [cytoplasm] | several | - | - | -
1737: dGDP transport | dGDP [cytoplasm] → dGDP [nucleus] | several | - | - | -
1737_REV: dGDP transport (reversible) | dGDP [nucleus] → dGDP [cytoplasm] | several | - | - | -
1751: dUDP diffusion | dUDP [cytoplasm] → dUDP [nucleus] | several | - | - | -
1751_REV: dUDP diffusion (reversible) | dUDP [nucleus] → dUDP [cytoplasm] | several | - | - | -
1752: dUMP transport | dUMP [cytoplasm] → dUMP [nucleus] | several | - | - | -
1752_REV: dUMP transport (reversible) | dUMP [nucleus] → dUMP [cytoplasm] | several | - | - | -
1849: inositol hexakisphosphate transport | myo-inositol hexakisphosphate [cytoplasm] → myo-inositol hexakisphosphate [nucleus] | several | - | - | -
1849_REV: inositol hexakisphosphate transport (reversible) | myo-inositol hexakisphosphate [nucleus] → myo-inositol hexakisphosphate [cytoplasm] | several | - | - | -
1890: L-glutamate transport | L-glutamate [cytoplasm] → L-glutamate [nucleus] | several | - | - | -
1890_REV: L-glutamate transport (reversible) | L-glutamate [nucleus] → L-glutamate [cytoplasm] | several | - | - | -
1892: L-glutamine transport | L-glutamine [cytoplasm] → L-glutamine [nucleus] | several | - | - | -
1892_REV: L-glutamine transport (reversible) | L-glutamine [nucleus] → L-glutamine [cytoplasm] | several | - | - | -
1966: nicotinamide diffusion | nicotinamide [cytoplasm] → nicotinamide [nucleus] | several | - | - | -
1966_REV: nicotinamide diffusion (reversible) | nicotinamide [nucleus] → nicotinamide [cytoplasm] | several | - | - | -
1970: NMN transport | NMN [cytoplasm] → NMN [nucleus] | several | - | - | -
1970_REV: NMN transport (reversible) | NMN [nucleus] → NMN [cytoplasm] | several | - | - | -
2089: UMP transport | UMP [cytoplasm] → UMP [nucleus] | several | - | - | -
2089_REV: UMP transport (reversible) | UMP [nucleus] → UMP [cytoplasm] | several | - | - | -
3632g: 1-phosphatidyl-1D-myo-inositol 4,5-bisphosphate transport, nucleus-cytoplasm | 1-phosphatidyl-1D-myo-inositol 4,5-bisphosphate [nucleus] → 1-phosphatidyl-1D-myo-inositol 4,5-bisphosphate [cytoplasm] | several | - | - | -
3632g_REV: 1-phosphatidyl-1D-myo-inositol 4,5-bisphosphate transport, nucleus-cytoplasm (reversible) | 1-phosphatidyl-1D-myo-inositol 4,5-bisphosphate [cytoplasm] → 1-phosphatidyl-1D-myo-inositol 4,5-bisphosphate [nucleus] | several | - | - | -
3640g: diglyceride transport, nucleus-cytoplasm | diglyceride [nucleus] → diglyceride [cytoplasm] | several | - | - | -
3640g_REV: diglyceride transport, nucleus-cytoplasm (reversible) | diglyceride [cytoplasm] → diglyceride [nucleus] | several | - | - | -